# De Novo Triacylglycerol Biosynthesis TG(20:0/22:0/17:0) (SMP0026348, PW027223)

Organism: Homo sapiens
Category: Metabolic

## Description
A triglyceride (TG, triacylglycerol, TAG, or triacylglyceride) is an ester derived from glycerol and three fatty acids. Triglycerides are the main constituents of body fat in humans and other animals, as well as vegetable fat. They are also present in the blood to enable the bidirectional transference of adipose fat and blood glucose from the liver, and are a major component of human skin oils. (Wikipedia) De novo biosynthesis of triglycerides is also known as the phosphatidic acid pathway, and it is mainly associated with the liver and adipose tissue. All membrane-localized enzymes are coloured dark green in the image. First, dihydroxyacetone phosphate (or glycerone phosphate) from glycolysis is used by the cytosolic enzyme glycerol-3-phosphate dehydrogenase [NAD(+)] to synthesize sn-glycerol 3-phosphate. Second, the mitochondrial outer membrane enzyme glycerol-3-phosphate acyltransferase esterifies an acyl-group to the sn-1 position of sn-glycerol 3-phosphate to form 1-acyl-sn-glycerol 3-phosphate (lysophosphatidic acid or LPA). The next three steps are localized to the endoplasmic reticulum membrane. The enzyme 1-acyl-sn-glycerol-3-phosphate acyltransferase converts LPA into phosphatidic acid (1,2-diacyl-sn-glycerol 3-phosphate) by esterifying an acyl-group to the sn-2 position of the glycerol backbone. Next, magnesium-dependent phosphatidate phosphatase catalyzes the conversion of phosphatidic acid into diacylglycerol. Last, the enzyme diacylglycerol O-acyltransferase synthesizes triacylglycerol from diacylglycerol and a fatty acyl-CoA.

## Reactions
1. NADH + Dihydroxyacetone phosphate + Hydrogen Ion => NAD + Glycerol 3-phosphate; catalyst: Glycerol-3-phosphate dehydrogenase [NAD(+)], cytoplasmic (GPD1)
2. Eicosanoyl-CoA + Glycerol 3-phosphate => Coenzyme A + LPA(20:0/0:0); catalyst: Glycerol-3-phosphate acyltransferase 1, mitochondrial (GPAM)
3. LPA(20:0/0:0) + Docosanoyl-CoA => Coenzyme A + PA(20:0/22:0); catalyst: 1-acyl-sn-glycerol-3-phosphate acyltransferase alpha (AGPAT1)
4. Water + PA(20:0/22:0) => Phosphate + DG(20:0/22:0/0:0); catalyst: Phosphatidate phosphatase LPIN1 (LPIN1)
5. Heptadecanoyl-CoA + DG(20:0/22:0/0:0) => Coenzyme A + TG(20:0/22:0/17:0); catalyst: Diacylglycerol O-acyltransferase 1 (DGAT1)

## Linked pathways
Glycolysis via Dihydroxyacetone phosphate

## Proteins
Glycerol-3-phosphate acyltransferase 1, mitochondrial (GPAM, Q9HCL2); Glycerol-3-phosphate dehydrogenase [NAD(+)], cytoplasmic (GPD1, P21695); 1-acyl-sn-glycerol-3-phosphate acyltransferase alpha (AGPAT1, Q99943); Diacylglycerol O-acyltransferase 1 (DGAT1, O75907); Phosphatidate phosphatase LPIN1 (LPIN1, Q14693)

## Metabolites
Coenzyme A; DG(20:0/22:0/0:0); Dihydroxyacetone phosphate; Docosanoyl-CoA; Eicosanoyl-CoA; Glycerol 3-phosphate; Heptadecanoyl-CoA; Hydrogen Ion; LPA(20:0/0:0); NAD; NADH; PA(20:0/22:0); Phosphate; TG(20:0/22:0/17:0); Water

## References
PMID 18238778, PMID 21873652, PMID 16214399, PMID 8944226, PMID 24549054, PMID 7772607, PMID 14702039, PMID 17974005